One subsystem of EMBL GEMs Bordetella genomosp 13 AU7206, a genome-scale metabolic model of Bordetella genomosp 13 AU7206: 8 reactions and 1 gene.
The model file names no subsystems; reactions are grouped by the subsystem or pathway that their identifiers have in BiGG, VMH, KEGG or MetaCyc, so a group may be only a fragment of its pathway.

1. FMN dependent monooxygenase  ethanesulfonate
   O2 + Ethanesulfonate + Flavin mononucleotide reduced -> Acetaldehyde + FMN + H+ + H2O + Sulfite  (cytosol)
   Genes: WP_086078252.1

2. Sulfite reductase  NADPH2, EC 1.8.1.2
   4 H+ + 3 NADPH + Sulfite -> 3 H2O + Hydrogen sulfide + 3 NADP+  (cytosol)

3. FmnRD dependent monooxygenase  methanesulfonate
   Methanesulfonate + O2 + Flavin mononucleotide reduced -> Formaldehyde + FMN + H+ + H2O + Sulfite  (cytosol)
   Genes: WP_086078252.1

4. FMN dependent monooxygenase  butanesulfonate
   O2 + Butanesulfonate + Flavin mononucleotide reduced -> Butanal + FMN + H+ + H2O + Sulfite  (cytosol)
   Genes: WP_086078252.1

5. FMN dependent monooxygenase  hexanesulfonate
   O2 + Flavin mononucleotide reduced + Hexanesulfonate -> FMN + H+ + H2O + Sulfite + Hexanal  (cytosol)
   Genes: WP_086078252.1

6. FMN dependent monooxygenase  taurine
   O2 + Taurine + Flavin mononucleotide reduced -> FMN + H+ + H2O + Sulfite + Aminoacetaldehyde  (cytosol)
   Genes: WP_086078252.1

7. FMN dependent monooxygenase  sulfoacetate
   O2 + Flavin mononucleotide reduced + Sulfoacetate -> FMN + Glyoxylate + H+ + H2O + Sulfite  (cytosol)
   Genes: WP_086078252.1

8. FMN dependent monooxygenase  isethionate
   O2 + Flavin mononucleotide reduced + Isethionate -> FMN + Glycolaldehyde + H+ + H2O + Sulfite  (cytosol)
   Genes: WP_086078252.1

Subsystem: Phosphate and sulfur